# Biosynthesis of secondary metabolites - Acetobacter pasteurianus IFO 3283-03 (part 2 of 2)
KEGG pathway apf01110
Organism: Acetobacter pasteurianus IFO 3283-03 (Prokaryotes > Bacteria > Alphaproteobacteria > Acetobacter)
Derived from the reference map by orthology, which does not show that the pathway is active here.

## Further reactions
* Acetyl-CoA <=> Malonyl-CoA. ATP + Acetyl-CoA + HCO3- <=> ADP + Orthophosphate + Malonyl-CoA (R00742, EC 6.4.1.2). Catalysed by acetyl-CoA carboxylase, biotin carboxylase subunit: APA03_20730, APA03_25210; acetyl-CoA carboxylase carboxyl transferase subunit alpha: APA03_07900; acetyl-CoA carboxylase carboxyl transferase subunit beta: APA03_26080; acetyl-CoA carboxylase biotin carboxyl carrier protein: APA03_20720, APA03_20740, APA03_25200.
* Acetaldehyde <=> Acetate. Acetaldehyde + NAD+ + H2O <=> Acetate + NADH + H+ (R00710, EC 1.2.1.3). Catalysed by aldehyde dehydrogenase (NAD+): APA03_20430.
* Acetate <=> Acetyl-CoA. ATP + Acetate + CoA <=> AMP + Diphosphate + Acetyl-CoA (R00235, EC 6.2.1.1). Catalysed by acetyl-CoA synthetase: APA03_03620, APA03_07080.
* Malonyl-CoA <=> Dodecanoyl-[acyl-carrier protein]. Malonyl-CoA + Acetyl-CoA <=> Dodecanoyl-[acyl-carrier protein] (R11671). Catalysed by 3-oxoacyl-[acyl-carrier protein] reductase: APA03_03300, APA03_05720, APA03_11750, APA03_22030, APA03_41590; enoyl-[acyl-carrier protein] reductase I: APA03_11520; [acyl-carrier-protein] S-malonyltransferase: APA03_11760.
* L-Aspartate <=> Oxaloacetate. L-Aspartate + 2-Oxoglutarate <=> Oxaloacetate + L-Glutamate (R00355, EC 2.6.1.1). Catalysed by aspartate aminotransferase: APA03_19530, APA03_19540, APA03_20750.
* Pyruvate <=> Phosphoenolpyruvate. ATP + Pyruvate <=> ADP + Phosphoenolpyruvate (R00200, EC 2.7.1.40). Catalysed by pyruvate kinase: APA03_06160.
* Pyruvate <=> Acetyl-CoA. Pyruvate + CoA + NAD+ <=> Acetyl-CoA + CO2 + NADH + H+ (R00209, EC 1.2.1.104). Catalysed by pyruvate dehydrogenase E1 component subunit alpha: APA03_12180; pyruvate dehydrogenase E1 component subunit beta: APA03_12170; dihydrolipoyl dehydrogenase: APA03_07680, APA03_12150; pyruvate dehydrogenase E2 component (dihydrolipoyllysine-residue acetyltransferase): APA03_05960, APA03_12160.
* Pyruvate <=> Acetyl-CoA. 2 Reduced ferredoxin + Acetyl-CoA + CO2 + 2 H+ <=> 2 Oxidized ferredoxin + Pyruvate + CoA (R01196, EC 1.2.7.1). Catalysed by pyruvate-ferredoxin/flavodoxin oxidoreductase: APA03_14730.
* 3,4-Dihydroxy-L-phenylalanine <=> Dopamine. 3,4-Dihydroxy-L-phenylalanine <=> Dopamine + CO2 (R02080, EC 4.1.1.28). Catalysed by aromatic-L-amino-acid/L-tryptophan decarboxylase: APA03_11090.
* L-Tyrosine <=> 3-(4-Hydroxyphenyl)pyruvate. L-Tyrosine + 2-Oxoglutarate <=> 3-(4-Hydroxyphenyl)pyruvate + L-Glutamate (R00734, EC 2.6.1.1, 2.6.1.9). Catalysed by aspartate aminotransferase: APA03_19530, APA03_19540, APA03_20750; histidinol-phosphate aminotransferase: APA03_23090.
* L-Tyrosine <=> Tyramine. L-Tyrosine <=> Tyramine + CO2 (R00736, EC 4.1.1.28). Catalysed by aromatic-L-amino-acid/L-tryptophan decarboxylase: APA03_11090.
* Dimethylallyl diphosphate <=> tRNA containing 6-isopentenyladenosine. Dimethylallyl diphosphate + tRNA adenine <=> Diphosphate + tRNA containing 6-isopentenyladenosine (R01122, EC 2.5.1.75). Catalysed by tRNA dimethylallyltransferase: APA03_19280.
* Dimethylallyl diphosphate <=> 1-Hydroxy-2-methyl-2-butenyl 4-diphosphate. Dimethylallyl diphosphate + 2 Oxidized ferredoxin + H2O <=> 1-Hydroxy-2-methyl-2-butenyl 4-diphosphate + 2 Reduced ferredoxin + 2 H+ (R08210, EC 1.17.7.4). Catalysed by 4-hydroxy-3-methylbut-2-en-1-yl diphosphate reductase: lytB.
* Menaquinone <=> Menaquinol. Menaquinone + H+ + NADH <=> Menaquinol + NAD+ (R02964, EC 1.6.5.2). Catalysed by NAD(P)H dehydrogenase (quinone): APA03_18620.
* Phylloquinol <=> Phylloquinone. Phylloquinone + NADH + H+ <=> Phylloquinol + NAD+ (R03816, EC 1.6.5.2). Catalysed by NAD(P)H dehydrogenase (quinone): APA03_18620.
* (S)-2-Acetolactate <=> (R)-Acetoin. (S)-2-Acetolactate <=> (R)-Acetoin + CO2 (R02948, EC 4.1.1.5). Catalysed by acetolactate decarboxylase: aldC (APA03_03800).
* 2-Oxoglutarate <=> Succinyl-CoA. 2-Oxoglutarate + CoA + NAD+ <=> Succinyl-CoA + CO2 + NADH + H+ (R08549, EC 1.2.1.105). Catalysed by 2-oxoglutarate dehydrogenase E1 component: APA03_07660; dihydrolipoyl dehydrogenase: APA03_07680, APA03_12150; 2-oxoglutarate dehydrogenase E2 component (dihydrolipoamide succinyltransferase): APA03_07670.
* L-Glutamate <=> 2-Oxoglutarate. 2 L-Glutamate + NADP+ <=> L-Glutamine + 2-Oxoglutarate + NADPH + H+ (R00114, EC 1.4.1.13). Catalysed by glutamate synthase (NADPH) large chain: APA03_19810; glutamate synthase (NADPH) small chain: APA03_19820.
* L-Glutamate <=> L-Glutamyl 5-phosphate. ATP + L-Glutamate <=> ADP + L-Glutamyl 5-phosphate (R00239, EC 2.7.2.11). Catalysed by glutamate 5-kinase: APA03_18840.
* L-Glutamate <=> N-Acetyl-L-glutamate. Acetyl-CoA + L-Glutamate <=> CoA + N-Acetyl-L-glutamate (R00259, EC 2.3.1.1). Catalysed by glutamate N-acetyltransferase / amino-acid N-acetyltransferase: argJ (APA03_26310).
* N-Acetyl-L-glutamate <=> N-Acetyl-L-glutamate 5-phosphate. ATP + N-Acetyl-L-glutamate <=> ADP + N-Acetyl-L-glutamate 5-phosphate (R02649, EC 2.7.2.8). Catalysed by acetylglutamate kinase: APA03_06680.
* Uroporphyrinogen I <=> Coproporphyrinogen I. Uroporphyrinogen I <=> Coproporphyrinogen I + 4 CO2 (R04972, EC 4.1.1.37). Catalysed by uroporphyrinogen decarboxylase: APA03_26790.
* Heme <=> Heme O. Heme + H2O + trans,trans-Farnesyl diphosphate <=> Heme O + Diphosphate (R07411, EC 2.5.1.141). Catalysed by heme o synthase: APA03_16820.
* Heme O <=> Heme A. Heme O + H2O + 2 Acceptor <=> Heme A + 2 Reduced acceptor (R07412, EC 1.17.99.9). Catalysed by heme a synthase: APA03_00780.
* Heme <=> Biliverdin-IX-delta. Heme + 3 Reduced acceptor + 3 Oxygen <=> Biliverdin-IX-delta + CO + Fe2+ + 3 Acceptor + 3 H2O (R11816, EC 1.14.99.58). Catalysed by heme oxygenase (biliverdin-IX-beta and delta-forming): APA03_14070.
* 3-Phospho-D-glycerate <=> 3-Phospho-D-glyceroyl phosphate. ATP + 3-Phospho-D-glycerate <=> ADP + 3-Phospho-D-glyceroyl phosphate (R01512, EC 2.7.2.3). Catalysed by phosphoglycerate kinase: APA03_00370.
* 3-Phospho-D-glycerate <=> 3-Phosphonooxypyruvate. 3-Phospho-D-glycerate + NAD+ <=> 3-Phosphonooxypyruvate + NADH + H+ (R01513, EC 1.1.1.95). Catalysed by D-3-phosphoglycerate dehydrogenase / 2-oxoglutarate reductase: APA03_11910.
* L-Serine <=> Pyruvate. L-Serine <=> Pyruvate + Ammonia (R00220, EC 4.3.1.19). Catalysed by threonine dehydratase: APA03_09850.
* L-Serine <=> O-Phospho-L-serine. O-Phospho-L-serine + H2O <=> L-Serine + Orthophosphate (R00582, EC 3.1.3.3). Catalysed by phosphoserine phosphatase: APA03_19290.
* O-Phospho-L-serine <=> 3-Phosphonooxypyruvate. O-Phospho-L-serine + 2-Oxoglutarate <=> 3-Phosphonooxypyruvate + L-Glutamate (R04173, EC 2.6.1.52). Catalysed by phosphoserine aminotransferase: APA03_00230.
* L-Cystathionine <=> L-Homocysteine. L-Cystathionine + H2O <=> L-Homocysteine + Ammonia + Pyruvate (R01286, EC 4.4.1.13). Catalysed by cysteine-S-conjugate beta-lyase: APA03_11930.
* L-Homocysteine <=> L-Methionine. 5-Methyltetrahydrofolate + L-Homocysteine <=> Tetrahydrofolate + L-Methionine (R00946, EC 2.1.1.13). Catalysed by 5-methyltetrahydrofolate--homocysteine methyltransferase: APA03_24490.
* 2-(2'-Methylthio)ethylmalic acid <=> 3-(2'-Methylthio)ethylmalic acid (R08620, EC 4.2.1.170). Catalysed by 3-isopropylmalate/(R)-2-methylmalate dehydratase large subunit: APA03_17130.
* 2-Oxo-5-methylthiopentanoic acid <=> Homomethionine. 2-Oxo-5-methylthiopentanoic acid + L-Amino acid <=> Homomethionine + 2-Oxo acid (R08622, EC 2.6.1.-). Catalysed by branched-chain amino acid aminotransferase: APA03_19460, APA03_21420.
* L-Homocysteine <=> L-Methionine. 5-Methyltetrahydropteroyltri-L-glutamate + L-Homocysteine <=> Tetrahydropteroyltri-L-glutamate + L-Methionine (R04405, EC 2.1.1.14). Catalysed by 5-methyltetrahydropteroyltriglutamate--homocysteine methyltransferase: APA03_42270.
* D-Glycerate <=> 2-Phospho-D-glycerate. D-Glycerate + ATP <=> 2-Phospho-D-glycerate + ADP (R08572, EC 2.7.1.165). Catalysed by glycerate 2-kinase: APA03_00840, APA03_05700.
* 2-Phospho-D-glycerate <=> Phosphoenolpyruvate. 2-Phospho-D-glycerate <=> Phosphoenolpyruvate + H2O (R00658, EC 4.2.1.11). Catalysed by enolase 1/2/3: APA03_10980.
* 2-Phospho-D-glycerate <=> 3-Phospho-D-glycerate (R01518, EC 5.4.2.12). Catalysed by 2,3-bisphosphoglycerate-independent phosphoglycerate mutase: APA03_09840.
* Ammonia <=> L-Glutamine. L-Glutamine + H2O <=> L-Glutamate + Ammonia (R00256, EC 3.5.1.2, 6.3.5.5). Catalysed by carbamoyl-phosphate synthase large subunit: APA03_09870; carbamoyl-phosphate synthase small subunit: APA03_09880; phosphoribosylformylglycinamidine synthase subunit PurQ / glutaminase: APA03_12030.
* L-Proline <=> (S)-1-Pyrroline-5-carboxylate. L-Proline + NAD+ <=> (S)-1-Pyrroline-5-carboxylate + NADH + H+ (R01248, EC 1.5.1.2). Catalysed by pyrroline-5-carboxylate reductase: APA03_26410.
* L-Proline <=> (S)-1-Pyrroline-5-carboxylate. L-Proline + NADP+ <=> (S)-1-Pyrroline-5-carboxylate + NADPH + H+ (R01251, EC 1.5.1.2). Catalysed by pyrroline-5-carboxylate reductase: APA03_26410.
* L-Proline <=> (S)-1-Pyrroline-5-carboxylate. L-Proline + Quinone <=> (S)-1-Pyrroline-5-carboxylate + Hydroquinone (R01253, EC 1.5.5.2). Catalysed by RHH-type transcriptional regulator, proline utilization regulon repressor / proline dehydrogenase / delta 1-pyrroline-5-carboxylate dehydrogenase: APA03_07050.
* ATP + Glycerol <=> ADP + sn-Glycerol 3-phosphate (R00847, EC 2.7.1.30). Catalysed by glycerol kinase: APA03_12550.
* Links D-Glyceraldehyde and D-Glycerate. D-Glyceraldehyde + NAD+ + H2O <=> D-Glycerate + NADH + H+ (R01752, EC 1.2.1.3). Catalysed by aldehyde dehydrogenase (NAD+): APA03_20430.
* CDP-diacylglycerol <=> Phosphatidylserine. CDP-diacylglycerol + L-Serine <=> CMP + Phosphatidylserine (R01800, EC 2.7.8.8). Catalysed by CDP-diacylglycerol---serine O-phosphatidyltransferase: APA03_07820.
* Phosphatidylserine <=> Phosphatidylethanolamine. Phosphatidylserine <=> Phosphatidylethanolamine + CO2 (R02055, EC 4.1.1.65). Catalysed by phosphatidylserine decarboxylase: APA03_07830.
* Phosphatidate <=> CDP-diacylglycerol. CTP + Phosphatidate <=> Diphosphate + CDP-diacylglycerol (R01799, EC 2.7.7.41). Catalysed by phosphatidate cytidylyltransferase: APA03_06530.
* Phosphatidate <=> 1-Acyl-sn-glycerol 3-phosphate. Phosphatidate + CoA <=> 1-Acyl-sn-glycerol 3-phosphate + Acyl-CoA (R02241, EC 2.3.1.51). Catalysed by 1-acyl-sn-glycerol-3-phosphate acyltransferase: APA03_07720.
* Phosphatidylcholine <=> 1,2-Diacyl-sn-glycerol. Phosphatidylcholine + H2O <=> 1,2-Diacyl-sn-glycerol + Choline phosphate (R01312, EC 3.1.4.3). Catalysed by phospholipase C: APA03_15180.
* Phosphatidylethanolamine <=> 1,2-Diacyl-sn-glycerol. Phosphatidylethanolamine + H2O <=> 1,2-Diacyl-sn-glycerol + Ethanolamine phosphate (R02052, EC 3.1.4.3). Catalysed by phospholipase C: APA03_15180.
* Phosphatidylethanolamine <=> Phosphatidyl-N-methylethanolamine. S-Adenosyl-L-methionine + Phosphatidylethanolamine <=> S-Adenosyl-L-homocysteine + Phosphatidyl-N-methylethanolamine (R02056, EC 2.1.1.17). Catalysed by phosphatidylethanolamine/phosphatidyl-N-methylethanolamine N-methyltransferase: APA03_16840.
* Phosphatidyl-N-methylethanolamine <=> Phosphatidyl-N-dimethylethanolamine. S-Adenosyl-L-methionine + Phosphatidyl-N-methylethanolamine <=> S-Adenosyl-L-homocysteine + Phosphatidyl-N-dimethylethanolamine (R03424, EC 2.1.1.71). Catalysed by phosphatidylethanolamine/phosphatidyl-N-methylethanolamine N-methyltransferase: APA03_16840.
* Phosphatidyl-N-dimethylethanolamine <=> Phosphatidylcholine. S-Adenosyl-L-methionine + Phosphatidyl-N-dimethylethanolamine <=> S-Adenosyl-L-homocysteine + Phosphatidylcholine (R01320, EC 2.1.1.71). Catalysed by phosphatidylethanolamine/phosphatidyl-N-methylethanolamine N-methyltransferase: APA03_16840.
* ADP <=> ATP. ATP + NDP <=> ADP + Nucleoside triphosphate (R00331, EC 2.7.4.6). Catalysed by nucleoside-diphosphate kinase: APA03_19610.
* L-Glutamate 5-semialdehyde <=> L-Glutamyl 5-phosphate. L-Glutamate 5-semialdehyde + Orthophosphate + NADP+ <=> L-Glutamyl 5-phosphate + NADPH + H+ (R03313, EC 1.2.1.41). Catalysed by glutamate-5-semialdehyde dehydrogenase: APA03_03740.
* N-Acetyl-L-glutamate 5-semialdehyde <=> N-Acetyl-L-glutamate 5-phosphate. N-Acetyl-L-glutamate 5-semialdehyde + Orthophosphate + NADP+ <=> N-Acetyl-L-glutamate 5-phosphate + NADPH + H+ (R03443, EC 1.2.1.38). Catalysed by N-acetyl-gamma-glutamyl-phosphate reductase: APA03_03310.
* L-Ornithine <=> Putrescine. L-Ornithine <=> Putrescine + CO2 (R00670, EC 4.1.1.17). Catalysed by ornithine decarboxylase: APA03_25160.
* S-Adenosylmethioninamine + Putrescine <=> Spermidine. S-Adenosylmethioninamine + Putrescine <=> 5'-Methylthioadenosine + Spermidine (R01920, EC 2.5.1.16). Catalysed by spermidine synthase: APA03_24250.
* sn-Glycerol 3-phosphate <=> Glycerone phosphate. sn-Glycerol 3-phosphate + NAD+ <=> Glycerone phosphate + NADH + H+ (R00842, EC 1.1.1.94). Catalysed by glycerol-3-phosphate dehydrogenase (NAD(P)+): APA03_04490.
* sn-Glycerol 3-phosphate <=> Glycerone phosphate. sn-Glycerol 3-phosphate + NADP+ <=> Glycerone phosphate + NADPH + H+ (R00844, EC 1.1.1.94). Catalysed by glycerol-3-phosphate dehydrogenase (NAD(P)+): APA03_04490.
* sn-Glycerol 3-phosphate <=> Glycerone phosphate. sn-Glycerol 3-phosphate + FAD <=> Glycerone phosphate + FADH2 (R00848, EC 1.1.5.3). Catalysed by glycerol-3-phosphate dehydrogenase: APA03_12570.
* sn-Glycerol 3-phosphate <=> 1-Acyl-sn-glycerol 3-phosphate. Acyl phosphate + sn-Glycerol 3-phosphate <=> 1-Acyl-sn-glycerol 3-phosphate + Orthophosphate (R12241, EC 2.3.1.275). Catalysed by acyl phosphate:glycerol-3-phosphate acyltransferase: APA03_07590.
* D-Ribulose 5-phosphate <=> D-Xylulose 5-phosphate (R01529, EC 5.1.3.1). Catalysed by ribulose-phosphate 3-epimerase: APA03_08750.
* 2-Polyprenyl-6-methoxyphenol <=> 2-Polyprenyl-6-methoxy-1,4-benzoquinone. 2-Polyprenyl-6-methoxyphenol + Oxygen <=> 2-Polyprenyl-6-methoxy-1,4-benzoquinone + H2O (R08773, EC 1.14.13.-). Catalysed by 2-octaprenyl-6-methoxyphenol hydroxylase: ubiHF.
* 2-Polyprenyl-6-methoxy-1,4-benzoquinone <=> 2-Polyprenyl-3-methyl-6-methoxy-1,4-benzoquinone. 2-Polyprenyl-6-methoxy-1,4-benzoquinone + S-Adenosyl-L-methionine <=> 2-Polyprenyl-3-methyl-6-methoxy-1,4-benzoquinone + S-Adenosyl-L-homocysteine (R08774). Catalysed by demethylmenaquinone methyltransferase / 2-methoxy-6-polyprenyl-1,4-benzoquinol methylase: APA03_12350.
* D-Fructose 1,6-bisphosphate <=> Glycerone phosphate + D-Glyceraldehyde 3-phosphate (R01068, EC 4.1.2.13). Catalysed by fructose-bisphosphate aldolase, class I: APA03_02600.
* D-Glyceraldehyde 3-phosphate <=> Glycerone phosphate (R01015, EC 5.3.1.1). Catalysed by triosephosphate isomerase (TIM): APA03_12250.
* D-Glyceraldehyde 3-phosphate <=> 3-Phospho-D-glyceroyl phosphate. D-Glyceraldehyde 3-phosphate + Orthophosphate + NAD+ <=> 3-Phospho-D-glyceroyl phosphate + NADH + H+ (R01061, EC 1.2.1.12). Catalysed by glyceraldehyde 3-phosphate dehydrogenase (phosphorylating): APA03_00380.
* D-Glyceraldehyde 3-phosphate + D-Fructose 6-phosphate <=> D-Erythrose 4-phosphate + D-Xylulose 5-phosphate. D-Fructose 6-phosphate + D-Glyceraldehyde 3-phosphate <=> D-Erythrose 4-phosphate + D-Xylulose 5-phosphate (R01067, EC 2.2.1.1). Catalysed by transketolase: APA03_00390, APA03_23110.
* D-Glyceraldehyde 3-phosphate + Sedoheptulose 7-phosphate <=> D-Xylulose 5-phosphate + D-Ribose 5-phosphate. Sedoheptulose 7-phosphate + D-Glyceraldehyde 3-phosphate <=> D-Ribose 5-phosphate + D-Xylulose 5-phosphate (R01641, EC 2.2.1.1). Catalysed by transketolase: APA03_00390, APA03_23110.
* D-Ribose 5-phosphate <=> 5-Phospho-alpha-D-ribose 1-diphosphate. ATP + D-Ribose 5-phosphate <=> AMP + 5-Phospho-alpha-D-ribose 1-diphosphate (R01049, EC 2.7.6.1). Catalysed by ribose-phosphate pyrophosphokinase: APA03_04120.
* D-Ribose 5-phosphate <=> D-Ribulose 5-phosphate (R01056, EC 5.3.1.6). Catalysed by ribose 5-phosphate isomerase A: APA03_23160.
* D-Glyceraldehyde 3-phosphate + Sedoheptulose 7-phosphate <=> D-Erythrose 4-phosphate + D-Fructose 6-phosphate. Sedoheptulose 7-phosphate + D-Glyceraldehyde 3-phosphate <=> D-Erythrose 4-phosphate + D-Fructose 6-phosphate (R08575, EC 2.2.1.2). Catalysed by transaldolase / glucose-6-phosphate isomerase: APA03_23120.
* D-Fructose 6-phosphate <=> D-Fructose 1,6-bisphosphate. D-Fructose 1,6-bisphosphate + H2O <=> D-Fructose 6-phosphate + Orthophosphate (R00762, EC 3.1.3.11). Catalysed by fructose-1,6-bisphosphatase II / sedoheptulose-1,7-bisphosphatase: APA03_21350.
* 2-Oxoadipate <=> Glutaryl-CoA. 2-Oxoadipate + CoA + NAD+ <=> Glutaryl-CoA + CO2 + NADH + H+ (R01933, EC 1.2.1.-). Catalysed by dihydrolipoyl dehydrogenase: APA03_07680, APA03_12150; 2-oxoglutarate dehydrogenase E2 component (dihydrolipoamide succinyltransferase): APA03_07670.
* Indole <=> L-Tryptophan. L-Serine + Indole <=> L-Tryptophan + H2O (R00674, EC 4.2.1.20). Catalysed by tryptophan synthase alpha chain: APA03_03120; tryptophan synthase beta chain: APA03_03110.
* S-Adenosyl-L-methionine <=> S-Adenosylmethioninamine. S-Adenosyl-L-methionine + H+ <=> S-Adenosylmethioninamine + CO2 (R00178, EC 4.1.1.50). Catalysed by S-adenosylmethionine decarboxylase: APA03_24260.
* Shikimate <=> 3-Dehydroshikimate. Shikimate + PQQ <=> 3-Dehydroshikimate + PQQH2 (R02415, EC 1.1.5.8). Catalysed by quinate dehydrogenase (quinone): APA03_21550.
* Urea <=> Urea-1-carboxylate. ATP + Urea + HCO3- <=> ADP + Orthophosphate + Urea-1-carboxylate (R00774, EC 6.3.4.6). Catalysed by urea/guanidine carboxylase: APA03_13990.
* Urea-1-carboxylate <=> CO2. Urea-1-carboxylate + H2O <=> 2 CO2 + 2 Ammonia (R00005, EC 3.5.1.54). Catalysed by allophanate hydrolase: APA03_14000.
* Prephenate <=> 3-(4-Hydroxyphenyl)pyruvate. Prephenate + NAD+ <=> 3-(4-Hydroxyphenyl)pyruvate + CO2 + NADH + H+ (R01728, EC 1.3.1.12). Catalysed by cyclohexadieny/prephenate dehydrogenase: APA03_02020.
* Isocitrate <=> 2-Oxoglutarate. Isocitrate + NAD+ <=> 2-Oxoglutarate + CO2 + NADH + H+ (R00709, EC 1.1.1.41). Catalysed by isocitrate dehydrogenase (NAD+): APA03_10420.
* Isocitrate <=> Oxalosuccinate. Isocitrate + NADP+ <=> Oxalosuccinate + NADPH + H+ (R01899, EC 1.1.1.42). Catalysed by isocitrate dehydrogenase: APA03_06250.
* Oxalosuccinate <=> 2-Oxoglutarate. Oxalosuccinate <=> 2-Oxoglutarate + CO2 (R00268, EC 1.1.1.42). Catalysed by isocitrate dehydrogenase: APA03_06250.
* (S)-Malate <=> Oxaloacetate. (S)-Malate + Quinone <=> Oxaloacetate + Hydroquinone (R00361, EC 1.1.5.4). Catalysed by malate dehydrogenase (quinone): APA03_11550.
* (S)-Malate <=> Fumarate. (S)-Malate <=> Fumarate + H2O (R01082, EC 4.2.1.2). Catalysed by fumarate hydratase, class I: APA03_24940; fumarate hydratase, class II: APA03_14580.
* D-Glucose 1-phosphate <=> alpha-D-Glucose 6-phosphate (R00959, EC 5.4.2.2). Catalysed by phosphoglucomutase: APA03_15810.
* alpha-D-Glucose 6-phosphate <=> beta-D-Glucose 6-phosphate (R02739, EC 5.3.1.9). Catalysed by transaldolase / glucose-6-phosphate isomerase: APA03_23120.
* beta-D-Glucose 6-phosphate <=> D-Glucono-1,5-lactone 6-phosphate. beta-D-Glucose 6-phosphate + NADP+ <=> D-Glucono-1,5-lactone 6-phosphate + NADPH + H+ (R02736, EC 1.1.1.363, 1.1.1.49). Catalysed by glucose-6-phosphate 1-dehydrogenase: APA03_18870.
* D-Glucono-1,5-lactone 6-phosphate <=> 6-Phospho-D-gluconate. D-Glucono-1,5-lactone 6-phosphate + H2O <=> 6-Phospho-D-gluconate (R02035, EC 3.1.1.31). Catalysed by 6-phosphogluconolactonase: APA03_23150; 6-phosphogluconolactonase: APA03_11250.
* 6-Phospho-D-gluconate <=> D-Ribulose 5-phosphate. 6-Phospho-D-gluconate + NADP+ <=> D-Ribulose 5-phosphate + CO2 + NADPH + H+ (R01528, EC 1.1.1.44). Catalysed by 6-phosphogluconate dehydrogenase: APA03_23130.
* 6-Phospho-D-gluconate <=> D-Ribulose 5-phosphate. 6-Phospho-D-gluconate + NAD+ <=> D-Ribulose 5-phosphate + CO2 + NADH + H+ (R10221, EC 1.1.1.343). Catalysed by 6-phosphogluconate dehydrogenase: APA03_23130.
* beta-D-Glucose 6-phosphate <=> D-Glucono-1,5-lactone 6-phosphate. beta-D-Glucose 6-phosphate + NAD+ <=> D-Glucono-1,5-lactone 6-phosphate + NADH + H+ (R10907, EC 1.1.1.363). Catalysed by glucose-6-phosphate 1-dehydrogenase: APA03_18870.
* alpha-D-Glucose 6-phosphate <=> beta-D-Fructose 6-phosphate (R02740, EC 5.3.1.9). Catalysed by transaldolase / glucose-6-phosphate isomerase: APA03_23120.
* alpha-D-Glucose 6-phosphate <=> D-Fructose 6-phosphate (R13199, EC 5.3.1.9). Catalysed by transaldolase / glucose-6-phosphate isomerase: APA03_23120.
* D-Glucose 1-phosphate <=> D-Glucose 6-phosphate (R08639, EC 5.4.2.2). Catalysed by phosphoglucomutase: APA03_15810.
* D-Glucono-1,5-lactone <=> D-Gluconic acid. D-Glucono-1,5-lactone + H2O <=> D-Gluconic acid (R01519, EC 3.1.1.17). Catalysed by gluconolactonase: APA03_06170.
* D-Gluconic acid <=> 6-Phospho-D-gluconate. ATP + D-Gluconic acid <=> ADP + 6-Phospho-D-gluconate (R01737, EC 2.7.1.12). Catalysed by gluconokinase: APA03_23170.
* D-Glucose <=> D-Glucono-1,5-lactone. D-Glucose + Ubiquinone <=> D-Glucono-1,5-lactone + Ubiquinol (R06620, EC 1.1.5.2). Catalysed by quinoprotein glucose dehydrogenase: APA03_06330, APA03_14620.
* D-Glucose 6-phosphate <=> D-Fructose 6-phosphate (R00771, EC 5.3.1.9). Catalysed by transaldolase / glucose-6-phosphate isomerase: APA03_23120.
* 1D-myo-Inositol 3-phosphate <=> myo-Inositol. 1D-myo-Inositol 3-phosphate + H2O <=> myo-Inositol + Orthophosphate (R01187, EC 3.1.3.25). Catalysed by myo-inositol-1(or 4)-monophosphatase: APA03_11700, APA03_17820.
* alpha,alpha-Trehalose <=> D-Glucose. alpha,alpha-Trehalose + H2O <=> 2 D-Glucose (R00010, EC 3.2.1.28). Catalysed by alpha,alpha-trehalase: APA03_12690.
* L-Homoserine <=> O-Succinyl-L-homoserine. Succinyl-CoA + L-Homoserine <=> CoA + O-Succinyl-L-homoserine (R01777, EC 2.3.1.46). Catalysed by homoserine O-acetyltransferase/O-succinyltransferase: APA03_06370.
* Succinate <=> Fumarate. Quinone + Succinate <=> Hydroquinone + Fumarate (R02164, EC 1.3.5.1). Catalysed by succinate dehydrogenase flavoprotein subunit: APA03_00330; succinate dehydrogenase iron-sulfur subunit: APA03_00340; succinate dehydrogenase cytochrome b subunit: APA03_00310; succinate dehydrogenase membrane anchor subunit: APA03_00320.
* Succinate <=> Succinyl-CoA. Succinyl-CoA + Acetate <=> Acetyl-CoA + Succinate (R10343, EC 2.8.3.18). Catalysed by succinyl-CoA:acetate CoA-transferase: APA03_10710.
* L-Threonine <=> Glycine. L-Threonine <=> Glycine + Acetaldehyde (R00751, EC 4.1.2.48). Catalysed by threonine aldolase: APA03_03700.
* L-Threonine <=> 2-Oxobutanoate. L-Threonine <=> 2-Oxobutanoate + Ammonia (R00996, EC 4.3.1.19). Catalysed by threonine dehydratase: APA03_09850.
* Fe-coproporphyrin III <=> Coproporphyrin III. Fe-coproporphyrin III + 2 H+ <=> Coproporphyrin III + Fe2+ (R11329, EC 4.99.1.9). Catalysed by protoporphyrin/coproporphyrin ferrochelatase: APA03_25420.
* Aminofructose 6-phosphate <=> Iminoerythrose 4-phosphate. Aminofructose 6-phosphate + D-Ribose 5-phosphate <=> Iminoerythrose 4-phosphate + Sedoheptulose 7-phosphate (R06590, EC 2.2.1.1). Catalysed by transketolase: APA03_00390, APA03_23110.
* AMP <=> ADP. ATP + AMP <=> 2 ADP (R00127, EC 2.7.4.3). Catalysed by adenylate kinase: APA03_09520.
* IMP <=> 1-(5'-Phosphoribosyl)-5-formamido-4-imidazolecarboxamide. IMP + H2O <=> 1-(5'-Phosphoribosyl)-5-formamido-4-imidazolecarboxamide (R01127, EC 3.5.4.10). Catalysed by phosphoribosylaminoimidazolecarboxamide formyltransferase / IMP cyclohydrolase: APA03_02950.
* IMP <=> Xanthosine 5'-phosphate. IMP + NAD+ + H2O <=> Xanthosine 5'-phosphate + NADH + H+ (R01130, EC 1.1.1.205). Catalysed by IMP dehydrogenase: APA03_15080.
* Xanthosine 5'-phosphate <=> Xanthine. Xanthosine 5'-phosphate + Diphosphate <=> Xanthine + 5-Phospho-alpha-D-ribose 1-diphosphate (R02142, EC 2.4.2.22). Catalysed by xanthine phosphoribosyltransferase: APA03_17640.
* L-Asparagine <=> L-Aspartate. L-Asparagine + H2O <=> L-Aspartate + Ammonia (R00485, EC 3.5.1.1). Catalysed by L-asparaginase: APA03_15480.
* Sulfate <=> Adenylyl sulfate. ATP + Sulfate <=> Diphosphate + Adenylyl sulfate (R00529, EC 2.7.7.4). Catalysed by bifunctional enzyme CysN/CysC: APA03_11630; sulfate adenylyltransferase subunit 2: APA03_11620.
* L-Asparagine <=> L-Aspartate. ATP + L-Aspartate + L-Glutamine + H2O <=> AMP + Diphosphate + L-Asparagine + L-Glutamate (R00578, EC 6.3.5.4). Catalysed by asparagine synthase (glutamine-hydrolysing): APA03_17360.
* N-Acetylornithine <=> L-Ornithine. N-Acetylornithine + H2O <=> Acetate + L-Ornithine (R00669, EC 3.5.1.16). Catalysed by acetylornithine deacetylase: argE (APA03_41960).
* Ethanol <=> Acetaldehyde. Ethanol + NADP+ <=> Acetaldehyde + NADPH + H+ (R00746, EC 1.1.1.2). Catalysed by alcohol dehydrogenase (NADP+): APA03_15620.
* Ethanol <=> Acetaldehyde. Ethanol + NAD+ <=> Acetaldehyde + NADH + H+ (R00754, EC 1.1.1.1). Catalysed by S-(hydroxymethyl)glutathione dehydrogenase / alcohol dehydrogenase: APA03_12700; alcohol dehydrogenase, propanol-preferring: APA03_00250, APA03_08590.
* 5-Phosphoribosylamine <=> 5-Phospho-alpha-D-ribose 1-diphosphate. 5-Phosphoribosylamine + Diphosphate + L-Glutamate <=> L-Glutamine + 5-Phospho-alpha-D-ribose 1-diphosphate + H2O (R01072, EC 2.4.2.14). Catalysed by amidophosphoribosyltransferase: APA03_24520.
* L-Leucine <=> 4-Methyl-2-oxopentanoate. L-Leucine + 2-Oxoglutarate <=> 4-Methyl-2-oxopentanoate + L-Glutamate (R01090, EC 2.6.1.42). Catalysed by branched-chain amino acid aminotransferase: APA03_19460, APA03_21420.
* Apo-[acyl-carrier protein] <=> Acyl-carrier protein. CoA + Apo-[acyl-carrier protein] <=> Adenosine 3',5'-bisphosphate + Acyl-carrier protein (R01625, EC 2.7.8.7). Catalysed by holo-[acyl-carrier protein] synthase: APA03_06460.
* N-Acetylornithine <=> N-Acetyl-L-glutamate 5-semialdehyde. N-Acetylornithine + 2-Oxoglutarate <=> N-Acetyl-L-glutamate 5-semialdehyde + L-Glutamate (R02283, EC 2.6.1.11). Catalysed by acetylornithine/N-succinyldiaminopimelate aminotransferase: APA03_07300.
* 5-Phosphoribosylamine <=> 5'-Phosphoribosylglycinamide. ATP + 5-Phosphoribosylamine + Glycine <=> ADP + Orthophosphate + 5'-Phosphoribosylglycinamide (R04144, EC 6.3.4.13). Catalysed by phosphoribosylamine---glycine ligase: APA03_00190.
* 5'-Phosphoribosylglycinamide <=> 5'-Phosphoribosyl-N-formylglycinamide. 10-Formyltetrahydrofolate + 5'-Phosphoribosylglycinamide <=> Tetrahydrofolate + 5'-Phosphoribosyl-N-formylglycinamide (R04325, EC 2.1.2.2). Catalysed by phosphoribosylglycinamide formyltransferase 1: APA03_08770.
* 5'-Phosphoribosyl-N-formylglycinamide <=> 2-(Formamido)-N1-(5'-phosphoribosyl)acetamidine. ATP + 5'-Phosphoribosyl-N-formylglycinamide + L-Glutamine + H2O <=> ADP + Orthophosphate + 2-(Formamido)-N1-(5'-phosphoribosyl)acetamidine + L-Glutamate (R04463, EC 6.3.5.3). Catalysed by phosphoribosylformylglycinamidine synthase subunit PurS: purS (APA03_12050); phosphoribosylformylglycinamidine synthase subunit PurQ / glutaminase: APA03_12030; phosphoribosylformylglycinamidine synthase subunit PurL: APA03_12020.
* 2-(Formamido)-N1-(5'-phosphoribosyl)acetamidine <=> Aminoimidazole ribotide. ATP + 2-(Formamido)-N1-(5'-phosphoribosyl)acetamidine <=> ADP + Orthophosphate + Aminoimidazole ribotide (R04208, EC 6.3.3.1). Catalysed by phosphoribosylformylglycinamidine cyclo-ligase: APA03_08780.
* Aminoimidazole ribotide <=> 5-Carboxyamino-1-(5-phospho-D-ribosyl)imidazole. ATP + Aminoimidazole ribotide + HCO3- <=> ADP + Orthophosphate + 5-Carboxyamino-1-(5-phospho-D-ribosyl)imidazole (R07404, EC 6.3.4.18). Catalysed by 5-(carboxyamino)imidazole ribonucleotide synthase: APA03_10480.
* 5-Carboxyamino-1-(5-phospho-D-ribosyl)imidazole <=> 1-(5-Phospho-D-ribosyl)-5-amino-4-imidazolecarboxylate (R07405, EC 5.4.99.18). Catalysed by 5-(carboxyamino)imidazole ribonucleotide mutase: APA03_10490.
* 1-(5-Phospho-D-ribosyl)-5-amino-4-imidazolecarboxylate <=> 1-(5'-Phosphoribosyl)-5-amino-4-(N-succinocarboxamide)-imidazole. ATP + 1-(5-Phospho-D-ribosyl)-5-amino-4-imidazolecarboxylate + L-Aspartate <=> ADP + Orthophosphate + 1-(5'-Phosphoribosyl)-5-amino-4-(N-succinocarboxamide)-imidazole (R04591, EC 6.3.2.6). Catalysed by phosphoribosylaminoimidazole-succinocarboxamide synthase: APA03_12060.
* 1-(5'-Phosphoribosyl)-5-amino-4-(N-succinocarboxamide)-imidazole <=> 1-(5'-Phosphoribosyl)-5-amino-4-imidazolecarboxamide. 1-(5'-Phosphoribosyl)-5-amino-4-(N-succinocarboxamide)-imidazole <=> Fumarate + 1-(5'-Phosphoribosyl)-5-amino-4-imidazolecarboxamide (R04559, EC 4.3.2.2). Catalysed by adenylosuccinate lyase: APA03_12070.
* 1-(5'-Phosphoribosyl)-5-amino-4-imidazolecarboxamide <=> 1-(5'-Phosphoribosyl)-5-formamido-4-imidazolecarboxamide. 10-Formyltetrahydrofolate + 1-(5'-Phosphoribosyl)-5-amino-4-imidazolecarboxamide <=> Tetrahydrofolate + 1-(5'-Phosphoribosyl)-5-formamido-4-imidazolecarboxamide (R04560, EC 2.1.2.3). Catalysed by phosphoribosylaminoimidazolecarboxamide formyltransferase / IMP cyclohydrolase: APA03_02950.
* 2-Octaprenyl-6-methoxy-1,4-benzoquinone <=> 2-Octaprenyl-3-methyl-6-methoxy-1,4-benzoquinone. 2-Octaprenyl-6-methoxy-1,4-benzoquinone + S-Adenosyl-L-methionine <=> 2-Octaprenyl-3-methyl-6-methoxy-1,4-benzoquinone + S-Adenosyl-L-homocysteine (R04990). Catalysed by demethylmenaquinone methyltransferase / 2-methoxy-6-polyprenyl-1,4-benzoquinol methylase: APA03_12350.
* Ethanol <=> Acetaldehyde. Ethanol + 2 Ferricytochrome c <=> 2 Ferrocytochrome c + Acetaldehyde + 2 H+ (R05198, EC 1.1.2.8). Catalysed by alcohol dehydrogenase (cytochrome c): APA03_22100.
* 2-Octaprenyl-3-methyl-5-hydroxy-6-methoxy-1,4-benzoquinone <=> Ubiquinone-8. 2-Octaprenyl-3-methyl-5-hydroxy-6-methoxy-1,4-benzoquinone + S-Adenosyl-L-methionine <=> Ubiquinone-8 + S-Adenosyl-L-homocysteine (R05614, EC 2.1.1.64). Catalysed by 2-polyprenyl-6-hydroxyphenyl methylase / 3-demethylubiquinone-9 3-methyltransferase: APA03_11260.
* Diplopterol <=> Squalene. Squalene + H2O <=> Diplopterol (R07323, EC 4.2.1.129). Catalysed by squalene-hopene/tetraprenyl-beta-curcumene cyclase: APA03_01950, APA03_13100.
* Ethanol <=> Acetaldehyde. Ethanol + Ubiquinone <=> Acetaldehyde + Ubiquinol (R09479, EC 1.1.5.5). Catalysed by alcohol dehydrogenase (quinone), dehydrogenase subunit: APA03_00870; alcohol dehydrogenase (quinone), cytochrome c subunit: APA03_00860.
* UDP-glucose <=> D-Glucose 1-phosphate. UTP + D-Glucose 1-phosphate <=> Diphosphate + UDP-glucose (R00289, EC 2.7.7.9). Catalysed by UTP--glucose-1-phosphate uridylyltransferase: APA03_11170.
* D-Fructose <=> D-Fructose 6-phosphate. ATP + D-Fructose <=> ADP + D-Fructose 6-phosphate (R00760, EC 2.7.1.4). Catalysed by fructokinase: APA03_14900.
* UDP-glucose <=> alpha,alpha'-Trehalose 6-phosphate. UDP-glucose + alpha-D-Glucose 6-phosphate <=> UDP + alpha,alpha'-Trehalose 6-phosphate (R02737, EC 2.4.1.15). Catalysed by trehalose 6-phosphate synthase: APA03_02340.
* alpha,alpha'-Trehalose 6-phosphate <=> alpha,alpha-Trehalose. alpha,alpha'-Trehalose 6-phosphate + H2O <=> alpha,alpha-Trehalose + Orthophosphate (R02778, EC 3.1.3.12). Catalysed by trehalose 6-phosphate phosphatase: APA03_02330.
* Prephytoene diphosphate <=> all-trans-Phytoene + Diphosphate (R07270, EC 2.5.1.32). Catalysed by 15-cis-phytoene synthase: APA03_17430.
* Enzyme N6-(dihydrolipoyl)lysine + NAD+ <=> Enzyme N6-(lipoyl)lysine + NADH + H+ (R07618, EC 1.8.1.4). Catalysed by dihydrolipoyl dehydrogenase: APA03_07680, APA03_12150.

## Other genes on the map
* APA03_19100: pyruvate phosphate dikinase [K01006; EC 2.7.9.1]
* APA03_23490: pyruvate decarboxylase [K01568; EC 4.1.1.1]
* plsX (APA03_17010): fatty acid/phospholipid synthesis protein PlsX [K03621; EC 2.3.1.274]

## Modules complete in this genome
* Valine/isoleucine biosynthesis, pyruvate => valine / 2-oxobutanoate => isoleucine (M00019)
* Cysteine biosynthesis, serine => cysteine (M00021)
* Shikimate pathway, phosphoenolpyruvate + erythrose-4P => chorismate (M00022)
* Tryptophan biosynthesis, chorismate => tryptophan (M00023)
* Histidine biosynthesis, PRPP => histidine (M00026)
* Threonine biosynthesis, aspartate => homoserine => threonine (M00018)
* Leucine biosynthesis, 2-oxoisovalerate => 2-oxoisocaproate (M00432)
* dTDP-L-Rha biosynthesis, Glc-1P => dTDP-L-Rha (M00793)
